streptorubin B biosynthesis in an organism or community that the file does not name
Subsystem of Andres (Talon-Jost/SynCom), a genome-scale metabolic model of an organism or community that the file does not name. It holds 58 reactions and 34 genes.

- H+ + NADH + (2E)-Dodecenoyl-[acp] -> NAD + Dodecanoyl-ACP in the cytosol. Dodecanoyl-[acyl-carrier protein]:malonyl-CoA C-acyltransferase(decarboxylating, oxoacyl- and enoyl-reducing) (EC 2.3.1.86), encoded by gnl_DSMZ_unitig_0_quiver_consensus_2598392_2596794 or gnl_DSMZ_unitig_0_quiver_consensus_2883828_2885018 or gnl_DSMZ_unitig_0_quiver_consensus_3470051_3471631 or gnl_DSMZ_unitig_0_quiver_consensus_4185976_4184468 or gnl_DSMZ_unitig_0_quiver_consensus_4565180_4563594 or gnl_DSMZ_unitig_0_quiver_consensus_5260070_5258406 or gnl_DSMZ_unitig_0_quiver_consensus_5873916_5872237 or gnl_DSMZ_unitig_0_quiver_consensus_835956_836534. KEGG R04724; MetaNetX MNXR109080.
- H+ + Dodecanoyl-ACP + Malonyl-acyl-carrierprotein- -> CO2 + 3-oxotetradecanoyl-acp + ACP in the cytosol. dodecanoyl-[acyl-carrier-protein]:malonyl-[acyl-carrier-protein] C-acyltransferase (decarboxylating) (EC 2.3.1.86), encoded by gnl_DSMZ_unitig_0_quiver_consensus_1908170_1906956 or gnl_DSMZ_unitig_0_quiver_consensus_1968596_1969837 or gnl_DSMZ_unitig_0_quiver_consensus_2598392_2596794 or gnl_DSMZ_unitig_0_quiver_consensus_3470051_3471631 or gnl_DSMZ_unitig_0_quiver_consensus_3985814_3987070 or gnl_DSMZ_unitig_0_quiver_consensus_4185976_4184468 or gnl_DSMZ_unitig_0_quiver_consensus_4565180_4563594 or gnl_DSMZ_unitig_0_quiver_consensus_5260070_5258406 or gnl_DSMZ_unitig_0_quiver_consensus_545906_544686 or gnl_DSMZ_unitig_0_quiver_consensus_5873916_5872237 or gnl_DSMZ_unitig_0_quiver_consensus_835956_836534. KEGG R04726; MetaNetX MNXR109082.
- NADP + HMA <-> H+ + NADPH + 3-oxotetradecanoyl-acp in the cytosol. (3R)-3-Hydroxytetradecanoyl-[acyl-carrier-protein]:NADP+ oxidoreductase (EC 2.3.1.86), encoded by gnl_DSMZ_unitig_0_quiver_consensus_1967312_1968049 or gnl_DSMZ_unitig_0_quiver_consensus_2598392_2596794 or gnl_DSMZ_unitig_0_quiver_consensus_3470051_3471631 or gnl_DSMZ_unitig_0_quiver_consensus_4185976_4184468 or gnl_DSMZ_unitig_0_quiver_consensus_4565180_4563594 or gnl_DSMZ_unitig_0_quiver_consensus_5260070_5258406 or gnl_DSMZ_unitig_0_quiver_consensus_5873916_5872237 or gnl_DSMZ_unitig_0_quiver_consensus_835956_836534. KEGG R04566; MetaNetX MNXR94944.
- Acetyl-CoA + ACP <-> CoA + Acetyl-ACP in the cytosol. acetyl-CoA:[acyl-carrier-protein] S-acetyltransferase (EC 2.3.1.38), encoded by (gnl_DSMZ_unitig_0_quiver_consensus_2932272_2935331 or gnl_DSMZ_unitig_0_quiver_consensus_3419041_3422097 or gnl_DSMZ_unitig_0_quiver_consensus_4711756_4708244 or gnl_DSMZ_unitig_0_quiver_consensus_4716292_4713167 or gnl_DSMZ_unitig_0_quiver_consensus_4720954_4717688 or gnl_DSMZ_unitig_0_quiver_consensus_4730790_4727614 or gnl_DSMZ_unitig_0_quiver_consensus_4822891_4819673) and (gnl_DSMZ_unitig_0_quiver_consensus_3383549_3393055 or gnl_DSMZ_unitig_0_quiver_consensus_3386798_3393154 or gnl_DSMZ_unitig_0_quiver_consensus_3388073_3397105 or gnl_DSMZ_unitig_0_quiver_consensus_3393302_3400600 or gnl_DSMZ_unitig_0_quiver_consensus_3403093_3409359 or gnl_DSMZ_unitig_0_quiver_consensus_3409498_3415758 or gnl_DSMZ_unitig_0_quiver_consensus_3410824_3419649 or gnl_DSMZ_unitig_0_quiver_consensus_3422829_3429188 or gnl_DSMZ_unitig_0_quiver_consensus_3429357_3436112 or gnl_DSMZ_unitig_0_quiver_consensus_4727494_4717817 or gnl_DSMZ_unitig_0_quiver_consensus_4738548_4730836 or gnl_DSMZ_unitig_0_quiver_consensus_4830643_4822946). KEGG R01624; MetaNetX MNXR95376.
- H+ + Malonyl-acyl-carrierprotein- + Acetyl-ACP -> CO2 + Acetoacetyl-ACP + ACP in the cytosol. Acyl-[acyl-carrier-protein]:malonyl-[acyl-carrier-protein] C-acyltransferase (decarboxylating) (EC 2.3.1.86), encoded by gnl_DSMZ_unitig_0_quiver_consensus_1908170_1906956 or gnl_DSMZ_unitig_0_quiver_consensus_1968596_1969837 or gnl_DSMZ_unitig_0_quiver_consensus_2598392_2596794 or gnl_DSMZ_unitig_0_quiver_consensus_3470051_3471631 or gnl_DSMZ_unitig_0_quiver_consensus_3985814_3987070 or gnl_DSMZ_unitig_0_quiver_consensus_4185976_4184468 or gnl_DSMZ_unitig_0_quiver_consensus_4565180_4563594 or gnl_DSMZ_unitig_0_quiver_consensus_5260070_5258406 or gnl_DSMZ_unitig_0_quiver_consensus_545906_544686 or gnl_DSMZ_unitig_0_quiver_consensus_5873916_5872237 or gnl_DSMZ_unitig_0_quiver_consensus_835956_836534. KEGG R04355; MetaNetX MNXR100912.
- NADP + (R)-3-Hydroxybutanoyl-[acyl-carrier protein] <-> H+ + NADPH + Acetoacetyl-ACP in the cytosol. (3R)-3-Hydroxybutanoyl-[acyl-carrier protein]:NADP+ oxidoreductase (EC 2.3.1.86), encoded by gnl_DSMZ_unitig_0_quiver_consensus_1967312_1968049 or gnl_DSMZ_unitig_0_quiver_consensus_2598392_2596794 or gnl_DSMZ_unitig_0_quiver_consensus_3470051_3471631 or gnl_DSMZ_unitig_0_quiver_consensus_4185976_4184468 or gnl_DSMZ_unitig_0_quiver_consensus_4565180_4563594 or gnl_DSMZ_unitig_0_quiver_consensus_5260070_5258406 or gnl_DSMZ_unitig_0_quiver_consensus_5873916_5872237 or gnl_DSMZ_unitig_0_quiver_consensus_835956_836534. KEGG R04533; MetaNetX MNXR94951.
- (R)-3-Hydroxybutanoyl-[acyl-carrier protein] -> H2O + But-2-enoyl-[acyl-carrier protein] in the cytosol. (3R)-3-Hydroxybutanoyl-[acyl-carrier-protein] hydro-lyase (EC 4.2.1.59, 4.2.1.58, 4.2.1.60, 4.2.1.61), encoded by gnl_DSMZ_unitig_0_quiver_consensus_1337740_1338132 or gnl_DSMZ_unitig_0_quiver_consensus_1908697_1908185. KEGG R04428; MetaNetX MNXR94886.
- H+ + NADH + But-2-enoyl-[acyl-carrier protein] -> NAD + Butyryl-ACP in the cytosol. Butyryl-[acyl-carrier protein]:malonyl-CoA C-acyltransferase(decarboxylating, oxoacyl- and enoyl-reducing) (EC 2.3.1.86), encoded by gnl_DSMZ_unitig_0_quiver_consensus_2598392_2596794 or gnl_DSMZ_unitig_0_quiver_consensus_2883828_2885018 or gnl_DSMZ_unitig_0_quiver_consensus_3470051_3471631 or gnl_DSMZ_unitig_0_quiver_consensus_4185976_4184468 or gnl_DSMZ_unitig_0_quiver_consensus_4565180_4563594 or gnl_DSMZ_unitig_0_quiver_consensus_5260070_5258406 or gnl_DSMZ_unitig_0_quiver_consensus_5873916_5872237 or gnl_DSMZ_unitig_0_quiver_consensus_835956_836534. KEGG R04429; MetaNetX MNXR108883.
- H+ + Butyryl-ACP + Malonyl-acyl-carrierprotein- -> CO2 + 3-Oxohexanoyl-[acp] + ACP in the cytosol. butyryl-[acyl-carrier protein]:malonyl-[acyl-carrier-protein] C-acyltransferase (decarboxylating) (EC 2.3.1.86), encoded by gnl_DSMZ_unitig_0_quiver_consensus_1908170_1906956 or gnl_DSMZ_unitig_0_quiver_consensus_1968596_1969837 or gnl_DSMZ_unitig_0_quiver_consensus_2598392_2596794 or gnl_DSMZ_unitig_0_quiver_consensus_3470051_3471631 or gnl_DSMZ_unitig_0_quiver_consensus_3985814_3987070 or gnl_DSMZ_unitig_0_quiver_consensus_4185976_4184468 or gnl_DSMZ_unitig_0_quiver_consensus_4565180_4563594 or gnl_DSMZ_unitig_0_quiver_consensus_5260070_5258406 or gnl_DSMZ_unitig_0_quiver_consensus_545906_544686 or gnl_DSMZ_unitig_0_quiver_consensus_5873916_5872237 or gnl_DSMZ_unitig_0_quiver_consensus_835956_836534. KEGG R04952; MetaNetX MNXR109245.
- NADP + D-3-Hydroxyhexanoyl-[acp] <-> H+ + NADPH + 3-Oxohexanoyl-[acp] in the cytosol. (3R)-3-Hydroxyhexanoyl-[acyl-carrier-protein]:NADP+ oxidoreductase (EC 2.3.1.86), encoded by gnl_DSMZ_unitig_0_quiver_consensus_1967312_1968049 or gnl_DSMZ_unitig_0_quiver_consensus_2598392_2596794 or gnl_DSMZ_unitig_0_quiver_consensus_3470051_3471631 or gnl_DSMZ_unitig_0_quiver_consensus_4185976_4184468 or gnl_DSMZ_unitig_0_quiver_consensus_4565180_4563594 or gnl_DSMZ_unitig_0_quiver_consensus_5260070_5258406 or gnl_DSMZ_unitig_0_quiver_consensus_5873916_5872237 or gnl_DSMZ_unitig_0_quiver_consensus_835956_836534. KEGG R04953; MetaNetX MNXR94952.
- (R)-3-Hydroxyacyl-[acyl-carrier protein] <-> H2O + But-2-enoyl-[acyl-carrier protein] in the cytosol. 3-hydroxyacyl-[acyl-carrier-protein] dehydratase (n-C4:0) (EC 4.2.1.59, 4.2.1.58, 4.2.1.60, 4.2.1.61), encoded by gnl_DSMZ_unitig_0_quiver_consensus_1337740_1338132 or gnl_DSMZ_unitig_0_quiver_consensus_1908697_1908185.
- D-3-Hydroxyhexanoyl-[acp] <-> H2O + (2E)-Hexenoyl-[acp] in the cytosol. (3R)-3-Hydroxybutanoyl-[acyl-carrier-protein] hydro-lyase (EC 2.3.1.86), encoded by gnl_DSMZ_unitig_0_quiver_consensus_1337740_1338132 or gnl_DSMZ_unitig_0_quiver_consensus_1908697_1908185 or gnl_DSMZ_unitig_0_quiver_consensus_2598392_2596794 or gnl_DSMZ_unitig_0_quiver_consensus_3470051_3471631 or gnl_DSMZ_unitig_0_quiver_consensus_4185976_4184468 or gnl_DSMZ_unitig_0_quiver_consensus_4565180_4563594 or gnl_DSMZ_unitig_0_quiver_consensus_5260070_5258406 or gnl_DSMZ_unitig_0_quiver_consensus_5873916_5872237 or gnl_DSMZ_unitig_0_quiver_consensus_835956_836534. KEGG R04954; MetaNetX MNXR94887.
- H+ + NADH + (2E)-Hexenoyl-[acp] -> NAD + Hexanoyl-ACP in the cytosol. Hexanoyl-[acyl-carrier protein]:malonyl-CoA C-acyltransferase(decarboxylating, oxoacyl- and enoyl-reducing) (EC 2.3.1.86), encoded by gnl_DSMZ_unitig_0_quiver_consensus_2598392_2596794 or gnl_DSMZ_unitig_0_quiver_consensus_2883828_2885018 or gnl_DSMZ_unitig_0_quiver_consensus_3470051_3471631 or gnl_DSMZ_unitig_0_quiver_consensus_4185976_4184468 or gnl_DSMZ_unitig_0_quiver_consensus_4565180_4563594 or gnl_DSMZ_unitig_0_quiver_consensus_5260070_5258406 or gnl_DSMZ_unitig_0_quiver_consensus_5873916_5872237 or gnl_DSMZ_unitig_0_quiver_consensus_835956_836534. KEGG R04955; MetaNetX MNXR109246.
- H+ + Hexanoyl-ACP + Malonyl-acyl-carrierprotein- -> CO2 + 3-oxooctanoyl-acp + ACP in the cytosol. hexanoyl-[acyl-carrier protein]:malonyl-[acyl-carrier-protein] C-acyltransferase (decarboxylating) (EC 2.3.1.86), encoded by gnl_DSMZ_unitig_0_quiver_consensus_1908170_1906956 or gnl_DSMZ_unitig_0_quiver_consensus_1968596_1969837 or gnl_DSMZ_unitig_0_quiver_consensus_2598392_2596794 or gnl_DSMZ_unitig_0_quiver_consensus_3470051_3471631 or gnl_DSMZ_unitig_0_quiver_consensus_3985814_3987070 or gnl_DSMZ_unitig_0_quiver_consensus_4185976_4184468 or gnl_DSMZ_unitig_0_quiver_consensus_4565180_4563594 or gnl_DSMZ_unitig_0_quiver_consensus_5260070_5258406 or gnl_DSMZ_unitig_0_quiver_consensus_545906_544686 or gnl_DSMZ_unitig_0_quiver_consensus_5873916_5872237 or gnl_DSMZ_unitig_0_quiver_consensus_835956_836534. KEGG R04957; MetaNetX MNXR109248.
- NADP + (R)-3-Hydroxyoctanoyl-[acyl-carrier protein] <-> H+ + NADPH + 3-oxooctanoyl-acp in the cytosol. (3R)-3-Hydroxyoctanoyl-[acyl-carrier-protein]:NADP+ oxidoreductase (EC 2.3.1.86), encoded by gnl_DSMZ_unitig_0_quiver_consensus_1967312_1968049 or gnl_DSMZ_unitig_0_quiver_consensus_2598392_2596794 or gnl_DSMZ_unitig_0_quiver_consensus_3470051_3471631 or gnl_DSMZ_unitig_0_quiver_consensus_4185976_4184468 or gnl_DSMZ_unitig_0_quiver_consensus_4565180_4563594 or gnl_DSMZ_unitig_0_quiver_consensus_5260070_5258406 or gnl_DSMZ_unitig_0_quiver_consensus_5873916_5872237 or gnl_DSMZ_unitig_0_quiver_consensus_835956_836534. KEGG R04536; MetaNetX MNXR94953.
- R-3-hydroxypalmitoyl-acyl-carrierprotein- <-> H2O + (2E)-Hexadecenoyl-[acp] in the cytosol. (3R)-3-Hydroxypalmitoyl-[acyl-carrier-protein] hydro-lyase (EC 2.3.1.86), encoded by gnl_DSMZ_unitig_0_quiver_consensus_1337740_1338132 or gnl_DSMZ_unitig_0_quiver_consensus_1908697_1908185 or gnl_DSMZ_unitig_0_quiver_consensus_2598392_2596794 or gnl_DSMZ_unitig_0_quiver_consensus_3470051_3471631 or gnl_DSMZ_unitig_0_quiver_consensus_4185976_4184468 or gnl_DSMZ_unitig_0_quiver_consensus_4565180_4563594 or gnl_DSMZ_unitig_0_quiver_consensus_5260070_5258406 or gnl_DSMZ_unitig_0_quiver_consensus_5873916_5872237 or gnl_DSMZ_unitig_0_quiver_consensus_835956_836534. KEGG R04544; MetaNetX MNXR94881.
- H+ + NADH + (2E)-Hexadecenoyl-[acp] -> NAD + hexadecanoyl-acp in the cytosol. Hexadecanoyl-[acyl-carrier protein]:malonyl-CoA C-acyltransferase(decarboxylating, oxoacyl- and enoyl-reducing) (EC 2.3.1.86), encoded by gnl_DSMZ_unitig_0_quiver_consensus_2598392_2596794 or gnl_DSMZ_unitig_0_quiver_consensus_2883828_2885018 or gnl_DSMZ_unitig_0_quiver_consensus_3470051_3471631 or gnl_DSMZ_unitig_0_quiver_consensus_4185976_4184468 or gnl_DSMZ_unitig_0_quiver_consensus_4565180_4563594 or gnl_DSMZ_unitig_0_quiver_consensus_5260070_5258406 or gnl_DSMZ_unitig_0_quiver_consensus_5873916_5872237 or gnl_DSMZ_unitig_0_quiver_consensus_835956_836534. KEGG R04969; MetaNetX MNXR109258.
- H+ + NADH + (2E)-Hexadecenoyl-[acp] -> NAD + Palmitoyl-ACP in the cytosol. trans hexadecenoyl-[acp] reductase (EC 1.3.1.9), encoded by gnl_DSMZ_unitig_0_quiver_consensus_2883828_2885018.
- H+ + Malonyl-acyl-carrierprotein- + Palmitoyl-ACP -> CO2 + ACP + 3-Oxooctadecanoyl-[acyl-carrier protein] in the cytosol. 3-oxoacyl-[acyl-carrier-protein] synthase (n-C18:0) (EC 2.3.1.179, 2.3.1.41), encoded by gnl_DSMZ_unitig_0_quiver_consensus_1908170_1906956 or gnl_DSMZ_unitig_0_quiver_consensus_1968596_1969837 or gnl_DSMZ_unitig_0_quiver_consensus_3985814_3987070 or gnl_DSMZ_unitig_0_quiver_consensus_545906_544686.
- H+ + NADPH + 3-Oxooctadecanoyl-[acyl-carrier protein] <-> NADP + R-3-Hydroxyoctadecanoyl-acyl-carrierprotein- in the cytosol. 3-oxoacyl-[acyl-carrier-protein] reductase (n-C18:0) (EC 1.1.1.100), encoded by gnl_DSMZ_unitig_0_quiver_consensus_1967312_1968049.
- R-3-Hydroxyoctadecanoyl-acyl-carrierprotein- -> H2O + trans-octadec-2-enoyl-[acyl-carrier protein] in the cytosol. 3-hydroxyacyl-[acyl-carrier-protein] dehydratase (n-C18:0) (EC 4.2.1.59, 4.2.1.58, 4.2.1.60, 4.2.1.61), encoded by gnl_DSMZ_unitig_0_quiver_consensus_1337740_1338132 or gnl_DSMZ_unitig_0_quiver_consensus_1908697_1908185. KEGG R07764; MetaNetX MNXR94883.
- (R)-3-Hydroxyoctanoyl-[acyl-carrier protein] -> H2O + (2E)-Octenoyl-[acp] in the cytosol. (3R)-3-Hydroxybutanoyl-[acyl-carrier-protein] hydro-lyase (EC 2.3.1.86), encoded by gnl_DSMZ_unitig_0_quiver_consensus_1337740_1338132 or gnl_DSMZ_unitig_0_quiver_consensus_1908697_1908185 or gnl_DSMZ_unitig_0_quiver_consensus_2598392_2596794 or gnl_DSMZ_unitig_0_quiver_consensus_3470051_3471631 or gnl_DSMZ_unitig_0_quiver_consensus_4185976_4184468 or gnl_DSMZ_unitig_0_quiver_consensus_4565180_4563594 or gnl_DSMZ_unitig_0_quiver_consensus_5260070_5258406 or gnl_DSMZ_unitig_0_quiver_consensus_5873916_5872237 or gnl_DSMZ_unitig_0_quiver_consensus_835956_836534. KEGG R04537; MetaNetX MNXR94888.
- H+ + NADH + (2E)-Octenoyl-[acp] -> NAD + Octanoyl-ACP in the cytosol. Octanoyl-[acyl-carrier protein]:malonyl-CoA C-acyltransferase(decarboxylating, oxoacyl- and enoyl-reducing) (EC 2.3.1.86), encoded by gnl_DSMZ_unitig_0_quiver_consensus_2598392_2596794 or gnl_DSMZ_unitig_0_quiver_consensus_2883828_2885018 or gnl_DSMZ_unitig_0_quiver_consensus_3470051_3471631 or gnl_DSMZ_unitig_0_quiver_consensus_4185976_4184468 or gnl_DSMZ_unitig_0_quiver_consensus_4565180_4563594 or gnl_DSMZ_unitig_0_quiver_consensus_5260070_5258406 or gnl_DSMZ_unitig_0_quiver_consensus_5873916_5872237 or gnl_DSMZ_unitig_0_quiver_consensus_835956_836534. KEGG R04958; MetaNetX MNXR109249.
- H+ + Octanoyl-ACP + Malonyl-acyl-carrierprotein- -> CO2 + 3-oxodecanoyl-acp + ACP in the cytosol. Octanoyl-[acyl-carrier protein]:malonyl-[acyl-carrier-protein] C-acyltransferase (decarboxylating) (EC 2.3.1.86), encoded by gnl_DSMZ_unitig_0_quiver_consensus_1908170_1906956 or gnl_DSMZ_unitig_0_quiver_consensus_1968596_1969837 or gnl_DSMZ_unitig_0_quiver_consensus_2598392_2596794 or gnl_DSMZ_unitig_0_quiver_consensus_3470051_3471631 or gnl_DSMZ_unitig_0_quiver_consensus_3985814_3987070 or gnl_DSMZ_unitig_0_quiver_consensus_4185976_4184468 or gnl_DSMZ_unitig_0_quiver_consensus_4565180_4563594 or gnl_DSMZ_unitig_0_quiver_consensus_5260070_5258406 or gnl_DSMZ_unitig_0_quiver_consensus_545906_544686 or gnl_DSMZ_unitig_0_quiver_consensus_5873916_5872237 or gnl_DSMZ_unitig_0_quiver_consensus_835956_836534. KEGG R04960; MetaNetX MNXR109251.
- H+ + NADPH + 3-oxodecanoyl-acp -> NADP + (R)-3-Hydroxydecanoyl-[acyl-carrier protein] in the cytosol. (3R)-3-Hydroxydecanoyl-[acyl-carrier-protein]:NADP+ oxidoreductase (EC 2.3.1.86), encoded by gnl_DSMZ_unitig_0_quiver_consensus_1967312_1968049 or gnl_DSMZ_unitig_0_quiver_consensus_2598392_2596794 or gnl_DSMZ_unitig_0_quiver_consensus_3470051_3471631 or gnl_DSMZ_unitig_0_quiver_consensus_4185976_4184468 or gnl_DSMZ_unitig_0_quiver_consensus_4565180_4563594 or gnl_DSMZ_unitig_0_quiver_consensus_5260070_5258406 or gnl_DSMZ_unitig_0_quiver_consensus_5873916_5872237 or gnl_DSMZ_unitig_0_quiver_consensus_835956_836534. KEGG R04534; MetaNetX MNXR94941.
- (R)-3-Hydroxydecanoyl-[acyl-carrier protein] <-> H2O + (2E)-Decenoyl-[acp] in the cytosol. (3R)-3-Hydroxybutanoyl-[acyl-carrier-protein] hydro-lyase (EC 2.3.1.86), encoded by gnl_DSMZ_unitig_0_quiver_consensus_1337740_1338132 or gnl_DSMZ_unitig_0_quiver_consensus_1908697_1908185 or gnl_DSMZ_unitig_0_quiver_consensus_2598392_2596794 or gnl_DSMZ_unitig_0_quiver_consensus_3470051_3471631 or gnl_DSMZ_unitig_0_quiver_consensus_4185976_4184468 or gnl_DSMZ_unitig_0_quiver_consensus_4565180_4563594 or gnl_DSMZ_unitig_0_quiver_consensus_5260070_5258406 or gnl_DSMZ_unitig_0_quiver_consensus_5873916_5872237 or gnl_DSMZ_unitig_0_quiver_consensus_835956_836534. KEGG R04535; MetaNetX MNXR94876.
- H+ + NADH + (2E)-Decenoyl-[acp] -> NAD + Decanoyl-ACP in the cytosol. Decanoyl-[acyl-carrier protein]:malonyl-CoA C-acyltransferase(decarboxylating, oxoacyl- and enoyl-reducing) (EC 2.3.1.86), encoded by gnl_DSMZ_unitig_0_quiver_consensus_2598392_2596794 or gnl_DSMZ_unitig_0_quiver_consensus_2883828_2885018 or gnl_DSMZ_unitig_0_quiver_consensus_3470051_3471631 or gnl_DSMZ_unitig_0_quiver_consensus_4185976_4184468 or gnl_DSMZ_unitig_0_quiver_consensus_4565180_4563594 or gnl_DSMZ_unitig_0_quiver_consensus_5260070_5258406 or gnl_DSMZ_unitig_0_quiver_consensus_5873916_5872237 or gnl_DSMZ_unitig_0_quiver_consensus_835956_836534. KEGG R04961; MetaNetX MNXR109252.
- H+ + Decanoyl-ACP + Malonyl-acyl-carrierprotein- -> CO2 + 3-oxododecanoyl-acp + ACP in the cytosol. Decanoyl-[acyl-carrier protein]:malonyl-[acyl-carrier-protein] C-acyltransferase (decarboxylating) (EC 2.3.1.86), encoded by gnl_DSMZ_unitig_0_quiver_consensus_1908170_1906956 or gnl_DSMZ_unitig_0_quiver_consensus_1968596_1969837 or gnl_DSMZ_unitig_0_quiver_consensus_2598392_2596794 or gnl_DSMZ_unitig_0_quiver_consensus_3470051_3471631 or gnl_DSMZ_unitig_0_quiver_consensus_3985814_3987070 or gnl_DSMZ_unitig_0_quiver_consensus_4185976_4184468 or gnl_DSMZ_unitig_0_quiver_consensus_4565180_4563594 or gnl_DSMZ_unitig_0_quiver_consensus_5260070_5258406 or gnl_DSMZ_unitig_0_quiver_consensus_545906_544686 or gnl_DSMZ_unitig_0_quiver_consensus_5873916_5872237 or gnl_DSMZ_unitig_0_quiver_consensus_835956_836534. KEGG R04963; MetaNetX MNXR109254.
- NADP + D-3-Hydroxydodecanoyl-[acp] <-> H+ + NADPH + 3-oxododecanoyl-acp in the cytosol. (3R)-3-Hydroxydodecanoyl-[acyl-carrier-protein]:NADP+ oxidoreductase (EC 2.3.1.86), encoded by gnl_DSMZ_unitig_0_quiver_consensus_1967312_1968049 or gnl_DSMZ_unitig_0_quiver_consensus_2598392_2596794 or gnl_DSMZ_unitig_0_quiver_consensus_3470051_3471631 or gnl_DSMZ_unitig_0_quiver_consensus_4185976_4184468 or gnl_DSMZ_unitig_0_quiver_consensus_4565180_4563594 or gnl_DSMZ_unitig_0_quiver_consensus_5260070_5258406 or gnl_DSMZ_unitig_0_quiver_consensus_5873916_5872237 or gnl_DSMZ_unitig_0_quiver_consensus_835956_836534. KEGG R04964; MetaNetX MNXR94942.
- HMA <-> H2O + (2E)-Tetradecenoyl-[acp] in the cytosol. (3R)-3-Hydroxypalmitoyl-[acyl-carrier-protein] hydro-lyase (EC 2.3.1.86), encoded by gnl_DSMZ_unitig_0_quiver_consensus_1337740_1338132 or gnl_DSMZ_unitig_0_quiver_consensus_1908697_1908185 or gnl_DSMZ_unitig_0_quiver_consensus_2598392_2596794 or gnl_DSMZ_unitig_0_quiver_consensus_3470051_3471631 or gnl_DSMZ_unitig_0_quiver_consensus_4185976_4184468 or gnl_DSMZ_unitig_0_quiver_consensus_4565180_4563594 or gnl_DSMZ_unitig_0_quiver_consensus_5260070_5258406 or gnl_DSMZ_unitig_0_quiver_consensus_5873916_5872237 or gnl_DSMZ_unitig_0_quiver_consensus_835956_836534. KEGG R04568; MetaNetX MNXR94879.
- H+ + NADH + (2E)-Tetradecenoyl-[acp] -> NAD + Myristoyl-ACP in the cytosol. Tetradecanoyl-[acyl-carrier protein]:malonyl-CoA C-acyltransferase(decarboxylating, oxoacyl- and enoyl-reducing) (EC 2.3.1.86), encoded by gnl_DSMZ_unitig_0_quiver_consensus_2598392_2596794 or gnl_DSMZ_unitig_0_quiver_consensus_2883828_2885018 or gnl_DSMZ_unitig_0_quiver_consensus_3470051_3471631 or gnl_DSMZ_unitig_0_quiver_consensus_4185976_4184468 or gnl_DSMZ_unitig_0_quiver_consensus_4565180_4563594 or gnl_DSMZ_unitig_0_quiver_consensus_5260070_5258406 or gnl_DSMZ_unitig_0_quiver_consensus_5873916_5872237 or gnl_DSMZ_unitig_0_quiver_consensus_835956_836534. KEGG R04966; MetaNetX MNXR109255.
- H+ + Myristoyl-ACP + Malonyl-acyl-carrierprotein- -> CO2 + 3-oxohexadecanoyl-acp + ACP in the cytosol. Tetradecanoyl-[acyl-carrier protein]:malonyl-[acyl-carrier-protein] C-acyltransferase (decarboxylating) (EC 2.3.1.86), encoded by gnl_DSMZ_unitig_0_quiver_consensus_1908170_1906956 or gnl_DSMZ_unitig_0_quiver_consensus_1968596_1969837 or gnl_DSMZ_unitig_0_quiver_consensus_2598392_2596794 or gnl_DSMZ_unitig_0_quiver_consensus_3470051_3471631 or gnl_DSMZ_unitig_0_quiver_consensus_3985814_3987070 or gnl_DSMZ_unitig_0_quiver_consensus_4185976_4184468 or gnl_DSMZ_unitig_0_quiver_consensus_4565180_4563594 or gnl_DSMZ_unitig_0_quiver_consensus_5260070_5258406 or gnl_DSMZ_unitig_0_quiver_consensus_545906_544686 or gnl_DSMZ_unitig_0_quiver_consensus_5873916_5872237 or gnl_DSMZ_unitig_0_quiver_consensus_835956_836534. KEGG R04968; MetaNetX MNXR109257.
- NADP + R-3-hydroxypalmitoyl-acyl-carrierprotein- <-> H+ + NADPH + 3-oxohexadecanoyl-acp in the cytosol. (3R)-3-Hydroxypalmitoyl-[acyl-carrier-protein]:NADP+ oxidoreductase (EC 2.3.1.86), encoded by gnl_DSMZ_unitig_0_quiver_consensus_1967312_1968049 or gnl_DSMZ_unitig_0_quiver_consensus_2598392_2596794 or gnl_DSMZ_unitig_0_quiver_consensus_3470051_3471631 or gnl_DSMZ_unitig_0_quiver_consensus_4185976_4184468 or gnl_DSMZ_unitig_0_quiver_consensus_4565180_4563594 or gnl_DSMZ_unitig_0_quiver_consensus_5260070_5258406 or gnl_DSMZ_unitig_0_quiver_consensus_5873916_5872237 or gnl_DSMZ_unitig_0_quiver_consensus_835956_836534. KEGG R04543; MetaNetX MNXR94946.
- H+ + NADH + trans-2,3-Dehydroacyl-[acyl-carrier protein] -> NAD + Acyl-[acyl-carrier protein] in the cytosol. acyl-[acyl-carrier-protein]:NAD+ oxidoreductase (EC 1.3.1.9), encoded by gnl_DSMZ_unitig_0_quiver_consensus_2883828_2885018. KEGG R01403; MetaNetX MNXR106970.
- R-3-hydroxypalmitoyl-acyl-carrierprotein- <-> H2O + 2-Hexadecenoyl-[acyl-carrier protein] in the cytosol. (3R)-3-Hydroxypalmitoyl-[acyl-carrier protein] hydro-lyase (EC 4.2.1.59, 4.2.1.58, 4.2.1.60, 4.2.1.61), encoded by gnl_DSMZ_unitig_0_quiver_consensus_1337740_1338132 or gnl_DSMZ_unitig_0_quiver_consensus_1908697_1908185.
- H+ + NADH + (2E)-Octadecenoyl-[acp] -> NAD + Stearoyl-[acyl-carrier protein] in the cytosol. rxn07579 (EC 1.3.1.9), encoded by gnl_DSMZ_unitig_0_quiver_consensus_2883828_2885018. KEGG R07765; MetaNetX MNXR111353.
- H+ + Malonyl-acyl-carrierprotein- + cis-dec-3-enoyl-[acyl-carrier protein] -> CO2 + ACP + 3-oxo-cis-dodec-5-enoyl-[acyl-carrier protein] in the cytosol. 3-oxoacyl-[acyl-carrier-protein] synthase (n-C12:1) (EC 2.3.1.179, 2.3.1.41), encoded by gnl_DSMZ_unitig_0_quiver_consensus_1908170_1906956 or gnl_DSMZ_unitig_0_quiver_consensus_1968596_1969837 or gnl_DSMZ_unitig_0_quiver_consensus_3985814_3987070 or gnl_DSMZ_unitig_0_quiver_consensus_545906_544686.
- H+ + NADPH + 3-oxo-cis-dodec-5-enoyl-[acyl-carrier protein] <-> NADP + (R)-3-hydroxy-cis-dodec-5-enoyl-[acyl-carrier protein] in the cytosol. 3-oxoacyl-[acyl-carrier-protein] reductase (n-C12:1) (EC 1.1.1.100), encoded by gnl_DSMZ_unitig_0_quiver_consensus_1967312_1968049.
- (R)-3-hydroxy-cis-dodec-5-enoyl-[acyl-carrier protein] -> H2O + trans-3-cis-5-dodecenoyl-[acyl-carrier protein] in the cytosol. 3-hydroxyacyl-[acyl-carrier-protein] dehydratase (n-C12:1) (EC 4.2.1.59, 4.2.1.58, 4.2.1.60, 4.2.1.61), encoded by gnl_DSMZ_unitig_0_quiver_consensus_1337740_1338132 or gnl_DSMZ_unitig_0_quiver_consensus_1908697_1908185.
- H+ + NADH + trans-3-cis-5-dodecenoyl-[acyl-carrier protein] <-> NAD + cis-dodec-5-enoyl-[acyl-carrier protein] in the cytosol. enoyl-[acyl-carrier-protein] reductase (NADH) (n-C12:1) (EC 1.3.1.9), encoded by gnl_DSMZ_unitig_0_quiver_consensus_2883828_2885018.
- H+ + Malonyl-acyl-carrierprotein- + cis-dodec-5-enoyl-[acyl-carrier protein] -> CO2 + ACP + 3-oxo-cis-myristol-7-eoyl-[acyl-carrier protein] in the cytosol. 3-oxoacyl-[acyl-carrier-protein] synthase (n-C14:1) (EC 2.3.1.179, 2.3.1.41), encoded by gnl_DSMZ_unitig_0_quiver_consensus_1908170_1906956 or gnl_DSMZ_unitig_0_quiver_consensus_1968596_1969837 or gnl_DSMZ_unitig_0_quiver_consensus_3985814_3987070 or gnl_DSMZ_unitig_0_quiver_consensus_545906_544686.
- H+ + NADPH + 3-oxo-cis-myristol-7-eoyl-[acyl-carrier protein] <-> NADP + (R)-3-hydroxy-cis-myristol-7-eoyl-[acyl-carrier protein] in the cytosol. 3-oxoacyl-[acyl-carrier-protein] reductase (n-C14:1) (EC 1.1.1.100), encoded by gnl_DSMZ_unitig_0_quiver_consensus_1967312_1968049.
- (R)-3-hydroxy-cis-myristol-7-eoyl-[acyl-carrier protein] -> H2O + trans-3-cis-7-myristoleoyl-[acyl-carrier protein] in the cytosol. 3-hydroxyacyl-[acyl-carrier-protein] dehydratase (n-C14:1) (EC 4.2.1.59, 4.2.1.58, 4.2.1.60, 4.2.1.61), encoded by gnl_DSMZ_unitig_0_quiver_consensus_1337740_1338132 or gnl_DSMZ_unitig_0_quiver_consensus_1908697_1908185.
- H+ + NADH + trans-3-cis-7-myristoleoyl-[acyl-carrier protein] <-> NAD + Tetradecenoyl-ACP in the cytosol. enoyl-[acyl-carrier-protein] reductase (NADH) (n-C14:1) (EC 1.3.1.9), encoded by gnl_DSMZ_unitig_0_quiver_consensus_2883828_2885018.
- H+ + Malonyl-acyl-carrierprotein- + Tetradecenoyl-ACP -> CO2 + ACP + 3-oxo-cis-palm-9-eoyl-[acyl-carrier protein] in the cytosol. 3-oxoacyl-[acyl-carrier-protein] synthase (n-C16:1) (EC 2.3.1.179, 2.3.1.41), encoded by gnl_DSMZ_unitig_0_quiver_consensus_1908170_1906956 or gnl_DSMZ_unitig_0_quiver_consensus_1968596_1969837 or gnl_DSMZ_unitig_0_quiver_consensus_3985814_3987070 or gnl_DSMZ_unitig_0_quiver_consensus_545906_544686.
- H+ + NADPH + 3-oxo-cis-palm-9-eoyl-[acyl-carrier protein] <-> NADP + (R)-3-hydroxy-cis-palm-9-eoyl-[acyl-carrier protein] in the cytosol. 3-oxoacyl-[acyl-carrier-protein] reductase (n-C16:1) (EC 1.1.1.100), encoded by gnl_DSMZ_unitig_0_quiver_consensus_1967312_1968049.
- (R)-3-hydroxy-cis-palm-9-eoyl-[acyl-carrier protein] -> H2O + trans-3-cis-9-palmitoleoyl-[acyl-carrier protein] in the cytosol. 3-hydroxyacyl-[acyl-carrier-protein] dehydratase (n-C16:1) (EC 4.2.1.59, 4.2.1.58, 4.2.1.60, 4.2.1.61), encoded by gnl_DSMZ_unitig_0_quiver_consensus_1337740_1338132 or gnl_DSMZ_unitig_0_quiver_consensus_1908697_1908185.
- H+ + NADH + trans-3-cis-9-palmitoleoyl-[acyl-carrier protein] <-> NAD + Hexadecenoyl-ACP in the cytosol. enoyl-[acyl-carrier-protein] reductase (NADH) (n-C16:1) (EC 1.3.1.9), encoded by gnl_DSMZ_unitig_0_quiver_consensus_2883828_2885018.
- H+ + Malonyl-acyl-carrierprotein- + Hexadecenoyl-ACP -> CO2 + ACP + 3-oxo-cis-vacc-11-enoyl-[acyl-carrier protein] in the cytosol. 3-oxoacyl-[acyl-carrier-protein] synthase (n-C18:1) (EC 2.3.1.179, 2.3.1.41), encoded by gnl_DSMZ_unitig_0_quiver_consensus_1908170_1906956 or gnl_DSMZ_unitig_0_quiver_consensus_1968596_1969837 or gnl_DSMZ_unitig_0_quiver_consensus_3985814_3987070 or gnl_DSMZ_unitig_0_quiver_consensus_545906_544686.
- H+ + NADPH + 3-oxo-cis-vacc-11-enoyl-[acyl-carrier protein] <-> NADP + (R)-3-hydroxy-cis-vacc-11-enoyl-[acyl-carrier protein] in the cytosol. 3-oxoacyl-[acyl-carrier-protein] reductase (n-C18:1) (EC 1.1.1.100), encoded by gnl_DSMZ_unitig_0_quiver_consensus_1967312_1968049.
- (R)-3-hydroxy-cis-vacc-11-enoyl-[acyl-carrier protein] -> H2O + trans-3-cis-11-vacceoyl-[acyl-carrier protein] in the cytosol. 3-hydroxyacyl-[acyl-carrier-protein] dehydratase (n-C18:1) (EC 4.2.1.59, 4.2.1.58, 4.2.1.60, 4.2.1.61), encoded by gnl_DSMZ_unitig_0_quiver_consensus_1337740_1338132 or gnl_DSMZ_unitig_0_quiver_consensus_1908697_1908185.
- H+ + NADH + trans-3-cis-11-vacceoyl-[acyl-carrier protein] <-> NAD + Octadecenoyl-ACP in the cytosol. enoyl-[acyl-carrier-protein] reductase (NADH) (n-C18:1) (EC 1.3.1.9), encoded by gnl_DSMZ_unitig_0_quiver_consensus_2883828_2885018.
- H+ + Acetyl-CoA + Malonyl-acyl-carrierprotein- -> CO2 + CoA + Acetoacetyl-ACP in the cytosol. beta-ketoacyl-ACP synthase (2) (EC 2.3.1.180), no gene assigned. KEGG R10707; MetaNetX MNXR100913.
- 12 H+ + 8 NADPH + 4 Malonyl-acyl-carrierprotein- + Iso-C6:0 ACP -> 4 H2O + 4 CO2 + 8 NADP + 4 ACP + Iso-C14:0 ACP in the cytosol. b-ketoacyl synthetase (Iso-C14:0) (EC 2.3.1.179, 2.3.1.41), encoded by gnl_DSMZ_unitig_0_quiver_consensus_1908170_1906956 or gnl_DSMZ_unitig_0_quiver_consensus_1968596_1969837 or gnl_DSMZ_unitig_0_quiver_consensus_3985814_3987070 or gnl_DSMZ_unitig_0_quiver_consensus_545906_544686.
- 12 H+ + 8 NADPH + 4 Malonyl-acyl-carrierprotein- + Iso-C7:0 ACP -> 4 H2O + 4 CO2 + 8 NADP + 4 ACP + iso-C15:0 ACP in the cytosol. b-ketoacyl synthetase (Iso-C15:0) (EC 2.3.1.179, 2.3.1.41), encoded by gnl_DSMZ_unitig_0_quiver_consensus_1908170_1906956 or gnl_DSMZ_unitig_0_quiver_consensus_1968596_1969837 or gnl_DSMZ_unitig_0_quiver_consensus_3985814_3987070 or gnl_DSMZ_unitig_0_quiver_consensus_545906_544686.
- 15 H+ + 10 NADPH + 5 Malonyl-acyl-carrierprotein- + Fatty Acid (n-C5:0 ACP) -> 5 H2O + 5 CO2 + 10 NADP + 5 ACP + pentadecanoyl-ACP (n-C15:0ACP) in the cytosol. b-ketoacyl synthetase (C15:0) (EC 2.3.1.179, 2.3.1.41), encoded by gnl_DSMZ_unitig_0_quiver_consensus_1908170_1906956 or gnl_DSMZ_unitig_0_quiver_consensus_1968596_1969837 or gnl_DSMZ_unitig_0_quiver_consensus_3985814_3987070 or gnl_DSMZ_unitig_0_quiver_consensus_545906_544686.
- 15 H+ + 10 NADPH + 5 Malonyl-acyl-carrierprotein- + Iso-C6:0 ACP -> 5 H2O + 5 CO2 + 10 NADP + 5 ACP + Iso-C16:0 ACP in the cytosol. b-ketoacyl synthetase (Iso-C16:0) (EC 2.3.1.179, 2.3.1.41), encoded by gnl_DSMZ_unitig_0_quiver_consensus_1908170_1906956 or gnl_DSMZ_unitig_0_quiver_consensus_1968596_1969837 or gnl_DSMZ_unitig_0_quiver_consensus_3985814_3987070 or gnl_DSMZ_unitig_0_quiver_consensus_545906_544686.
- 18 H+ + 12 NADPH + 6 Malonyl-acyl-carrierprotein- + Fatty Acid (n-C5:0 ACP) -> 6 H2O + 6 CO2 + 12 NADP + 6 ACP + heptadecanoyl-ACP (n-C17:0ACP) in the cytosol. b-ketoacyl synthetase (C17:0) (EC 2.3.1.179, 2.3.1.41), encoded by gnl_DSMZ_unitig_0_quiver_consensus_1908170_1906956 or gnl_DSMZ_unitig_0_quiver_consensus_1968596_1969837 or gnl_DSMZ_unitig_0_quiver_consensus_3985814_3987070 or gnl_DSMZ_unitig_0_quiver_consensus_545906_544686.